One subsystem of ModelinRefCondition_dgdg180_c (bgoli/cbmpy-dev), a genome-scale metabolic model of an organism or community that the file does not name: 34 reactions.
The model file names no subsystems; reactions are grouped by the subsystem or pathway that their identifiers have in BiGG, VMH, KEGG or MetaCyc, so a group may be only a fragment of its pathway.

reaction | equation | compartment | EC | gene rule | PMID
L-hydroxyproline reductase (NADP) | 2 H+ + Nicotinamide adenine dinucleotide phosphate - reduced + L-1-Pyrroline-3-hydroxy-5-carboxylate ⇌ Nicotinamide adenine dinucleotide phosphate + trans-4-Hydroxy-L-proline | cytosol | 1.5.1.12, 1.5.1.2 | - | -
L-hydroxyproline reductase (NAD) | 2 H+ + Nicotinamide adenine dinucleotide - reduced + L-1-Pyrroline-3-hydroxy-5-carboxylate ⇌ Nicotinamide adenine dinucleotide + trans-4-Hydroxy-L-proline | cytosol | 1.5.1.12, 1.5.1.2 | - | -
L-Proline,2-oxoglutarate:oxygen oxidoreductase (4-hydroxylating) (ER) | O2 + L-Proline + 2-Oxoglutarate ⇌ Succinate + CO2 + trans-4-Hydroxy-L-proline | cytosol | 1.14.11, 1.14.11.2 | - | -
Carbamate kinase | ATP + CO2 + Ammonium → ADP + 2 H+ + Carbamoyl phosphate | cytosol | - | - | -
ornithine carbamoyltransferase | Carbamoyl phosphate + Ornithine ⇌ H+ + Phosphate + L-Citrulline | cytosol | 2.1.3.3 | - | -
argininosuccinate synthase | ATP + L-Aspartate + L-Citrulline → H+ + Diphosphate + AMP + N(omega)-(L-Arginino)succinate | cytosol | 6.3.4.5 | - | -
argininosuccinate lyase | N(omega)-(L-Arginino)succinate ⇌ Fumarate + L-Arginine | cytosol | 4.3.2.1 | - | -
arginine decarboxylase | H+ + L-Arginine → CO2 + Agmatine | cytosol | 4.1.1.19 | - | -
agmatinase | H2O + Agmatine → Putrescine + Urea | cytosol | 3.5.3.11 | - | -
spermidine synthase | Putrescine + S-Adenosylmethioninamine → H+ + 5-Methylthioadenosine + Spermidine | cytosol | 2.5.1.16 | - | -
5'-methylthioadenosine phosphorylase | Phosphate + 5-Methylthioadenosine → Adenine + 5-Methylthio-5-deoxy-D-ribose 1-phosphate | cytosol | 2.4.2.28 | - | -
5-methylthioribose-1-phosphate isomerase | 5-Methylthio-5-deoxy-D-ribose 1-phosphate → 5-Methylthio-5-deoxy-D-ribulose 1-phosphate | cytosol | 5.3.1.23 | - | -
amidase | H2O + 4-Guanidinobutanamide → Ammonium + 4-Guanidinobutanoate | cytosol | 3.5.1.4 | - | -
4 Guanidinobutanoate | 4-Guanidinobutanal + Nicotinamide adenine dinucleotide + H2O ⇌ 4-Guanidinobutanoate + Nicotinamide adenine dinucleotide - reduced + H+ | cytosol | 1.2.1.54 | - | -
4-Guanidinobutanoate amidinohydrolase | 4-Guanidinobutanoate + H2O → 4-Aminobutanoate + Urea | cytosol | 3.5.3.7 | - | -
4-aminobutyrate transaminase | 4-Aminobutanoate + 2-Oxoglutarate → L-Glutamate + Succinic semialdehyde | cytosol | 2.6.1.19 | - | -
N-acetylglutamate synthase | Acetyl-CoA + L-Glutamate → H+ + N-Acetyl-L-glutamate + Coenzyme A | cytosol | 2.3.1.1 | - | -
acetylglutamate kinase | ATP + N-Acetyl-L-glutamate → ADP + N-Acetyl-L-glutamyl 5-phosphate | cytosol | 2.7.2.8 | - | -
N-acetyl-g-glutamyl-phosphate reductase | Nicotinamide adenine dinucleotide phosphate + Phosphate + N-Acetyl-L-glutamate 5-semialdehyde ⇌ H+ + Nicotinamide adenine dinucleotide phosphate - reduced + N-Acetyl-L-glutamyl 5-phosphate | cytosol | 1.2.1.38 | - | -
acetylornithine transaminase | N2-Acetyl-L-ornithine + 2-Oxoglutarate ⇌ L-Glutamate + N-Acetyl-L-glutamate 5-semialdehyde | cytosol | 2.6.1.11 | - | -
glutamate 5-kinase | ATP + L-Glutamate → ADP + L-Glutamate 5-phosphate | cytosol | 2.7.2.11 | - | -
glutamate-5-semialdehyde dehydrogenase | H+ + Nicotinamide adenine dinucleotide phosphate - reduced + L-Glutamate 5-phosphate → Nicotinamide adenine dinucleotide phosphate + Phosphate + L-Glutamate 5-semialdehyde | cytosol | 1.2.1.41 | - | -
L-glutamate 5-semialdehyde dehydratase (spontaneous) | L-Glutamate 5-semialdehyde → H+ + H2O + 1-Pyrroline-5-carboxylate | cytosol | - | - | -
pyrroline-5-carboxylate reductase(nadph) | 2 H+ + Nicotinamide adenine dinucleotide phosphate - reduced + 1-Pyrroline-5-carboxylate → Nicotinamide adenine dinucleotide phosphate + L-Proline | cytosol | 1.5.1.2 | - | -
Proline dehydrogenase | Flavin adenine dinucleotide oxidized [cytosol] + L-Proline [cytosol] → H+ [cytosol] + FADH2 [extracellular space] + 1-Pyrroline-5-carboxylate [cytosol] | several | 1.5.-.-, 1.5.99.8 | - | -
1-pyrroline-5-carboxylate dehydrogenase | Nicotinamide adenine dinucleotide + 2 H2O + 1-Pyrroline-5-carboxylate → H+ + Nicotinamide adenine dinucleotide - reduced + L-Glutamate | cytosol | 1.2.1.88, 1.5.1.12 | - | -
pyrroline-5-carboxylate reductase(nadh) | 2 H+ + Nicotinamide adenine dinucleotide - reduced + 1-Pyrroline-5-carboxylate → Nicotinamide adenine dinucleotide + L-Proline | cytosol | 1.5.1.2, 1.5.99.8 | - | -
N4-Acetylaminobutanal_NAD+ oxidoreductase | Nicotinamide adenine dinucleotide + H2O + N4-Acetylaminobutanal → 2 H+ + Nicotinamide adenine dinucleotide - reduced + 4-Acetamidobutanoate | cytosol | 1.2.1.3 | - | -
ornithine transaminase | 2-Oxoglutarate + Ornithine → L-Glutamate + L-Glutamate 5-semialdehyde | cytosol | 2.6.1.13 | - | -
Aminobutyraldehyde dehydrogenase | Nicotinamide adenine dinucleotide + H2O + 4-Aminobutanal → 2 H+ + Nicotinamide adenine dinucleotide - reduced + 4-Aminobutanoate | cytosol | 1.2.1.-, 1.2.1.19, 1.2.1.3 | - | -
adenosylmethionine decarboxylase | H+ + S-Adenosyl-L-methionine → CO2 + S-Adenosylmethioninamine | cytosol | 4.1.1.50 | - | -
carbamoyl-phosphate synthase (glutamine-hydrolysing) | 2 ATP + H2O + Bicarbonate + L-Glutamine → 2 ADP + 2 H+ + Phosphate + L-Glutamate + Carbamoyl phosphate | cytosol | 6.3.5.5 | - | -
L-1-pyrroline-3-hydroxy-5-carboxylate dehydrogenase | Nicotinamide adenine dinucleotide + 2 H2O + L-1-Pyrroline-3-hydroxy-5-carboxylate → H+ + Nicotinamide adenine dinucleotide - reduced + L-erythro-4-Hydroxyglutamate | cytosol | 1.2.1.88, 1.5.1, 1.5.1.12 | - | -
L-erythro-4-Hydroxyglutamate_2-oxoglutarate aminotransferase | 2-Oxoglutarate + L-erythro-4-Hydroxyglutamate → L-Glutamate + 4-Hydroxy-2-oxoglutarate | cytosol | 2.6.1.23 | - | -

Subsystem: Arginine and proline metabolism